AGORA2 Acinetobacter calcoaceticus TG19585: Exchange/demand reaction
Organism: Acinetobacter calcoaceticus TG19585
161 reactions and 111 genes.

1. Demand for ATP, Cytosolic
   ATP + Water => ADP + proton + hydrogenphosphate  (cytosol)

2. DNA replication
   => DNA replication  (cytosol)
   Genes: B789_RS0107295 and B789_RS0115465 and B789_RS0111300 and (B789_RS0110945 or B789_RS0104480) and B789_RS0100635 and B789_RS0110410 and B789_RS0101215 and (B789_RS0101725 or gyrA) and unknown genes and (gyrB or B789_RS0100645) and B789_RS0110340 and B789_RS0106430 and B789_RS0106930 and (B789_RS0110210 or WP_017388819.1) and unknown gene and B789_RS0108775 and B789_RS0110400 and B789_RS0114945 and B789_RS0110345 and B789_RS0100630 and unknown gene

3. Protein biosynthesis
   => Protein biosynthesis  (cytosol)
   Genes: B789_RS0102855 and B789_RS0107730 and B789_RS0117340 and B789_RS0105685 and B789_RS0105765 and B789_RS0103790 and B789_RS0106600 and unknown gene and B789_RS0106085 and B789_RS0110125 and B789_RS0105710 and B789_RS0105740 and B789_RS0105800 and B789_RS0117320 and (WP_017388872.1 or B789_RS0110795) and B789_RS0115665 and B789_RS0100770 and B789_RS0106150 and B789_RS0113135 and B789_RS0108075 and unknown gene and B789_RS0105725 and B789_RS0105735 and B789_RS0106155 and B789_RS0105760 and B789_RS0105775 and B789_RS0117645 and B789_RS0105750 and B789_RS0112020 and B789_RS0100625 and B789_RS0117165 and B789_RS0106885 and B789_RS0105790 and B789_RS0105675 and (B789_RS0102530 or B789_RS0107190) and B789_RS0117400 and B789_RS0105755 and B789_RS0105680 and B789_RS0105785 and B789_RS0108060 and B789_RS0117640 and B789_RS0107845 and B789_RS0107335 and B789_RS0105700 and B789_RS0105770 and B789_RS0105795 and B789_RS0109625 and B789_RS0103285 and B789_RS0118225 and B789_RS0117650 and B789_RS0105810 and B789_RS0105690 and B789_RS0117335 and B789_RS0105695 and B789_RS0100695 and B789_RS0106130 and B789_RS0113785 and B789_RS0105730 and B789_RS0110320 and B789_RS0105745 and B789_RS0103785 and B789_RS0106880 and B789_RS0108305 and B789_RS0110510 and B789_RS0112615 and B789_RS0106180 and B789_RS0106125 and B789_RS0110120 and B789_RS0107840 and B789_RS0107720 and B789_RS0105715 and B789_RS0107725 and B789_RS0105705 and B789_RS0103795 and B789_RS0105720 and B789_RS0100765 and B789_RS0106420

4. RNA transcription
   => RNA transcription  (cytosol)
   Genes: B789_RS0107460 and unknown genes and B789_RS0107715 and B789_RS0102775 and B789_RS0107710 and (rpoD or B789_RS0117250) and B789_RS0108065 and B789_RS0105805 and (rnpA or B789_RS0100620) and unknown gene and (rnc or B789_RS0102060)

Boundary reactions, cytosol, leaves the system: 4-Hydroxy-benzyl alcohol; 5-deoxyribose; 5-Methylthio-D-ribose; S-Adenosyl-4-methylthio-2-oxobutanoate; Sodium; Biotin; 5-Deoxyadenosine; KDO(2)-lipid IV(A) with laurate; [ThiS protein].

Boundary reactions, extracellular space, both ways: 2-Hydroxyphenylacetate; 4-Aminobutanoate; (4-hydroxyphenyl)acetaldehyde; 4-hydroxyphenylacetate; 7-Aminoclonazepam; chenodeoxycholate; Malonate; L-cysteate(1-); Acetate; Acetoacetate; N-acetyl-D-glucosamine; Adenine; Adenosylcobalamin; 2-Oxoglutarate; D-alanine; L-alanine; L-alanyl-L-aspartate; L-alanyl-L-glutamine; L-alanyl-L-glutamate; L-alanylglycine; L-alanyl-L-histidine; L-alanyl-L-leucine; L-alanyl-L-threonine; Allantoin; 7-Amino Nitrozepam; Arbutin; L-arginine; L-aspartate; (R)-3-hydroxybutyrate; Butyrate; butanesulfonate; calcium(2+); Cob(I)alamin; Cob(II)alamin; Cadmium; L-cysteinylglycine; Chloramphenicol; Choline; Cholate; Citrate; Chloride; Carbon dioxide; Co2+; cytosine; Cu2+; Clonazepam; glycochenodeoxycholate; Ethanolamine; ethanesulfonate; Fe2+; Fe3+; D-Fructose; Fumarate; D-Galactonate; galactitol; D-Glucosamine; glycocholate; D-glucose; L-glutamate; Glycine; Glycyl-L-asparagine; Glycyl-L-aspartate; glycine betaine; Gly-Cys; Glycyl-L-glutamine; Glycyl-L-glutamate; Glycylleucine; Glycyl-L-methionine; Glycylphenylalanine; Glycylproline; Glycyl-L-tyrosine; proton; Water; Hexadecanoate (n-C16:0); hexanesulfonate; Hg2+; L-histidine; Hypoxanthine; L-isoleucine; Isethionic acid; potassium; D-lactate; L-lactate; L-leucine; L-lysine; L-malate; Maltose; D-Mannose; methanol; D-Methionine; L-methionine; L-methionyl-L-alanine; L-methionine-R-sulfoxide; L-Methionine Sulfoxide; magnesium; Mn2+; D-Mannitol; 3-(n-Morpholino)Propanesulfonic Acid; Menaquinone 8; methanesulfonate; Sodium; Nicotinate; Nitrosochloramphenicol; Ammonium; NMN; Nitrite; Nitrate; Nitrazepam, Benzalin, Neozepam; O2; octadecanoate (n-C18:0); Ornithine; oxalate(2-); phenylacetate; Lead; L-phenylalanine; Protoheme; keto-phenylpyruvate; hydrogenphosphate; Pimelate; (R)-Pantothenate; Diphosphate; L-proline; Putrescine; Salicin; D-glucitol; D-serine; L-serine; sulfate; Spermidine; Succinate; Sucrose; sulfoacetate; Taurine; taurocholate; taurochenodeoxycholate; Thiamin; Trehalose; L-tryptophan; thiosulfate(2-); tetradecanoate (n-C14:0); L-tyrosine; uracil; L-valine; Xanthine; Zinc.

Boundary reactions, cytosol, both ways: Produced biomass; Sulfur; Thiocarboxy-[ThiS protein].